Pathway: Bacterial secretion system - Sphingomonas sp. R1
KEGG pathway sprr03070
Organism: Sphingomonas sp. R1 (Prokaryotes > Bacteria > Alphaproteobacteria > Sphingomonas)
The steps and any description are KEGG's general ones. This genome's genes are matched to them by orthology.
Only part of this genome's gene assignments is listed here.
Class: Environmental Information Processing > Membrane transport

Gram-negative bacteria secrete a wide range of proteins whose functions include biogenesis of organelles, such as pilli and flagella, nutrient acquisition, virulence, and efflux of drugs and other toxins. Six distinct secretion systems have been shown to mediate protein export through the inner and outer membranes of Gram-negative bacteria. These pathways are highly conserved throughout the Gram-negative bacterial species. In Gram-positive bacteria, secreted proteins are commonly translocated across the single membrane by the Sec pathway or the two-arginine (Tat) pathway.

Genes
  gspD (OIM94_07280): general secretion pathway protein D [K02453]
  gspG (OIM94_07260): general secretion pathway protein G [K02456]
  gspI (OIM94_07270): general secretion pathway protein I [K02458]
  secA (OIM94_04840): preprotein translocase subunit SecA [K03070; EC 7.4.2.8]
  secB (OIM94_00095): preprotein translocase subunit SecB [K03071]
  secE (OIM94_06915): preprotein translocase subunit SecE [K03073]
  secF (OIM94_14580): preprotein translocase subunit SecF [K03074]
  secG (OIM94_02815): preprotein translocase subunit SecG [K03075]
  secY (OIM94_16925): preprotein translocase subunit SecY [K03076]
  ffh (OIM94_01595): signal recognition particle subunit SRP54 [K03106; EC 3.6.5.4]
  ftsY (OIM94_01575): fused signal recognition particle receptor [K03110]
  tatB (OIM94_06635): sec-independent protein translocase protein TatB [K03117]
  tatC (OIM94_06630): sec-independent protein translocase protein TatC [K03118]
  yajC (OIM94_14570): preprotein translocase subunit YajC [K03210]
  yidC (OIM94_00150): YidC/Oxa1 family membrane protein insertase [K03217]
